DV (univieCUBE/PyCoMo): Transport (part 1 of 3)
Organism: an organism or community that the file does not name
309 reactions.
The model file names no subsystems; reactions are grouped by the subsystem or pathway that their identifiers have in BiGG, VMH, KEGG or MetaCyc, so a group may be only a fragment of its pathway.

- sulfate_external [dv_External_Species] + 0.01 dv_TP_SO4_TP_dv_External_Species upper bound [fraction_reaction] <=> sulfate_external [medium] + 0.01 dv_TP_SO4_TP_dv_External_Species lower bound [fraction_reaction]. EX SO4 EX, no gene assigned.
- lactate_external [dv_External_Species] + 0.01 dv_TP_Lac_TP_dv_External_Species upper bound [fraction_reaction] <=> lactate_external [medium] + 0.01 dv_TP_Lac_TP_dv_External_Species lower bound [fraction_reaction]. EX Lac EX, no gene assigned.
- pyruvate_external [dv_External_Species] + 0.01 dv_TP_Pyr_TP_dv_External_Species upper bound [fraction_reaction] <=> pyruvate_external [medium] + 0.01 dv_TP_Pyr_TP_dv_External_Species lower bound [fraction_reaction]. EX Pyr EX, no gene assigned.
- Diaminopimelate [dv_Internal_Species] + 0.01 dv_Lys_Synth_dv_Internal_Species upper bound [fraction_reaction] => Carbon_dioxide [dv_Internal_Species] + Lysin [dv_Internal_Species]. Lys_Synth, no gene assigned.
- Iso-Citrate [dv_Internal_Species] + 0.01 dv_ICit__alKG_dv_Internal_Species upper bound [fraction_reaction] <=> alpha-Ketoglutarate(=Oxoglutarate) [dv_Internal_Species] + NADPH [dv_Internal_Species] + Carbon_dioxide [dv_Internal_Species] + 0.01 dv_ICit__alKG_dv_Internal_Species lower bound [fraction_reaction]. ICit::alKG, no gene assigned.
- Carbon_dioxide [dv_Internal_Species] + 0.01 dv_CO2_ex upper bound [fraction_reaction] => CO2_external [dv_External_Species]. CO2_ex, no gene assigned.
- CO2_external [dv_External_Species] + 0.01 dv_TP_CO2_TP_dv_External_Species upper bound [fraction_reaction] <=> CO2_external [medium] + 0.01 dv_TP_CO2_TP_dv_External_Species lower bound [fraction_reaction]. EX CO2 EX, no gene assigned.
- CO2_external [mb_External_Species] + 0.01 mb_TP_CO2_TP_mb_External_Species upper bound [fraction_reaction] <=> 0.01 mb_TP_CO2_TP_mb_External_Species lower bound [fraction_reaction] + CO2_external [medium]. EX CO2 EX, no gene assigned.
- CO2_external [mh_External_Species] + 0.01 mh_TP_CO2_TP_mh_External_Species upper bound [fraction_reaction] <=> 0.01 mh_TP_CO2_TP_mh_External_Species lower bound [fraction_reaction] + CO2_external [medium]. EX CO2 EX, no gene assigned.
- CO2_external [dv_External_Species] + 0.01 dv_CO2_up upper bound [fraction_reaction] => Carbon_dioxide [dv_Internal_Species]. CO2_up, no gene assigned.
- Pyruvat [dv_Internal_Species] + Adenosintriphosphate [dv_Internal_Species] + Carbon_dioxide [dv_Internal_Species] + 0.01 dv_Pyr__OxA_dv_Internal_Species upper bound [fraction_reaction] => Oxalacetate [dv_Internal_Species]. Pyr::OxA, no gene assigned.
- Oxalacetate [dv_Internal_Species] + Glutamate [dv_Internal_Species] + 0.01 dv_Asp_synth_dv_Internal_Species upper bound [fraction_reaction] => alpha-Ketoglutarate(=Oxoglutarate) [dv_Internal_Species] + Aspartate [dv_Internal_Species]. Asp_synth, no gene assigned.
- 2 Adenosintriphosphate [dv_Internal_Species] + Nitrogen(NH4) [dv_Internal_Species] + Aspartate [dv_Internal_Species] + 0.01 dv_Asn_Synth_dv_Internal_Species upper bound [fraction_reaction] => Asparagin [dv_Internal_Species]. Asn_Synth, no gene assigned.
- 2 Adenosintriphosphate [dv_Internal_Species] + 2 NADPH [dv_Internal_Species] + Aspartate [dv_Internal_Species] + 0.01 dv_Thr_Synth_dv_Internal_Species upper bound [fraction_reaction] => Threonin [dv_Internal_Species]. Thr_Synth, no gene assigned.
- 4 Adenosintriphosphate [dv_Internal_Species] + Nitrogen(NH4) [dv_Internal_Species] + 5-Phosphoribosyl-1-Pyrophosphat [dv_Internal_Species] + Aspartate [dv_Internal_Species] + 0.01 dv_rUTP_Synth_dv_Internal_Species upper bound [fraction_reaction] => NADH [dv_Internal_Species] + UTP for RNA Synth [dv_Internal_Species]. rUTP_Synth, no gene assigned.
- 2 NADPH [dv_Internal_Species] + 5 10 Methylen-Tetrahydrofolat [dv_Internal_Species] + UTP for RNA Synth [dv_Internal_Species] + 0.01 dv_dTTP_Synth_dv_Internal_Species upper bound [fraction_reaction] => TTP for DNA Synth [dv_Internal_Species]. dTTP_Synth, no gene assigned.
- 4.4129 Adenosintriphosphate [dv_Internal_Species] + 0.7968 ATP for DNA Synth [dv_Internal_Species] + 0.8194 GTP for DNA Synth [dv_Internal_Species] + 0.8194 CTP for DNA Synth [dv_Internal_Species] + 0.7968 TTP for DNA Synth [dv_Internal_Species] + 0.01 dv_DNA_Synth_dv_Internal_Species upper bound [fraction_reaction] => DNA [dv_Internal_Species]. DNA_Synth, no gene assigned.
- Adenosintriphosphate [dv_Internal_Species] + Glutamin [dv_Internal_Species] + UTP for RNA Synth [dv_Internal_Species] + 0.01 dv_rCTP_Synth_dv_Internal_Species upper bound [fraction_reaction] => Glutamate [dv_Internal_Species] + CTP for RNA Synth [dv_Internal_Species]. rCTP_Synth, no gene assigned.
- Pyruvat [dv_Internal_Species] + Glutamate [dv_Internal_Species] + 0.01 dv_Ala_Synth_dv_Internal_Species upper bound [fraction_reaction] => alpha-Ketoglutarate(=Oxoglutarate) [dv_Internal_Species] + Alanin [dv_Internal_Species]. Ala_Synth, no gene assigned.
- 5.52 Adenosintriphosphate [dv_Internal_Species] + 2.208 Alanin [dv_Internal_Species] + 1.104 Glutamate [dv_Internal_Species] + 1.104 UDP_acetylglucosamine [dv_Internal_Species] + 1.104 UDP N acetylmuramic acid [dv_Internal_Species] + 1.104 Diaminopimelate [dv_Internal_Species] + 0.01 dv_PepGly_Synth_dv_Internal_Species upper bound [fraction_reaction] => Peptidoglykane [dv_Internal_Species]. PepGly_Synth, no gene assigned.
- alpha-Ketoglutarate(=Oxoglutarate) [dv_Internal_Species] + NADPH [dv_Internal_Species] + Nitrogen(NH4) [dv_Internal_Species] + 0.01 dv_Glu_synth_dv_Internal_Species upper bound [fraction_reaction] => Glutamate [dv_Internal_Species]. Glu_synth, no gene assigned.
- Adenosintriphosphate [dv_Internal_Species] + Nitrogen(NH4) [dv_Internal_Species] + Glutamate [dv_Internal_Species] + 0.01 dv_Gln_Synth_dv_Internal_Species upper bound [fraction_reaction] => Glutamin [dv_Internal_Species]. Gln_Synth, no gene assigned.
- Adenosintriphosphate [dv_Internal_Species] + 5-Phosphoribosyl-1-Pyrophosphat [dv_Internal_Species] + Glutamin [dv_Internal_Species] + 0.01 dv_His_Synth_dv_Internal_Species upper bound [fraction_reaction] => alpha-Ketoglutarate(=Oxoglutarate) [dv_Internal_Species] + 2 NADH [dv_Internal_Species] + Histidin [dv_Internal_Species]. His_Synth, no gene assigned.
- Fructose-6-Phosphate [dv_Internal_Species] + Acetyl_CoA [dv_Internal_Species] + Adenosintriphosphate [dv_Internal_Species] + Glutamin [dv_Internal_Species] + 0.01 dv_UDP_NAG_Synth_dv_Internal_Species upper bound [fraction_reaction] => Glutamate [dv_Internal_Species] + UDP_acetylglucosamine [dv_Internal_Species]. UDP NAG Synth, no gene assigned.
- Chorismat [dv_Internal_Species] + Glutamate [dv_Internal_Species] + 0.01 dv_Phe_Synth_dv_Internal_Species upper bound [fraction_reaction] => alpha-Ketoglutarate(=Oxoglutarate) [dv_Internal_Species] + Carbon_dioxide [dv_Internal_Species] + Phenylalanin [dv_Internal_Species]. Phe_Synth, no gene assigned.
- Malate [dv_Internal_Species] + 0.01 dv_Mal__Pyr_dv_Internal_Species upper bound [fraction_reaction] <=> Pyruvat [dv_Internal_Species] + NADPH [dv_Internal_Species] + Carbon_dioxide [dv_Internal_Species] + 0.01 dv_Mal__Pyr_dv_Internal_Species lower bound [fraction_reaction]. Mal::Pyr, no gene assigned.
- Pyruvat [dv_Internal_Species] + 0.01 dv__0Pyr__AcCoA_dv_Internal_Species upper bound [fraction_reaction] <=> Acetyl_CoA [dv_Internal_Species] + Carbon_dioxide [dv_Internal_Species] + Ferredoxin_red [dv_Internal_Species] + 0.01 dv__0Pyr__AcCoA_dv_Internal_Species lower bound [fraction_reaction]. 0Pyr::AcCoA, no gene assigned.
- Acetyl_CoA [dv_Internal_Species] + Sulfur(SO4) [dv_Internal_Species] + Serin [dv_Internal_Species] + 0.01 dv_Cys_Synth_dv_Internal_Species upper bound [fraction_reaction] => Acetat [dv_Internal_Species] + Cystein [dv_Internal_Species]. Cys_Synth, no gene assigned.
- Acetyl-P [dv_Internal_Species] + 0.01 dv_AcP__Ac_dv_Internal_Species upper bound [fraction_reaction] <=> Adenosintriphosphate [dv_Internal_Species] + Acetat [dv_Internal_Species] + 0.01 dv_AcP__Ac_dv_Internal_Species lower bound [fraction_reaction]. AcP::Ac, no gene assigned.
- Adenosintriphosphate [dv_Internal_Species] + 2 NADPH [dv_Internal_Species] + Glutamate [dv_Internal_Species] + 0.01 dv_Pro_Synth_dv_Internal_Species upper bound [fraction_reaction] => Prolin [dv_Internal_Species]. Pro_Synth, no gene assigned.
- Glucose-6-Phosphate [dv_Internal_Species] + Adenosintriphosphate [dv_Internal_Species] + 0.01 dv_ADPGlc_Synth_dv_Internal_Species upper bound [fraction_reaction] => Glycogen_Monomere [dv_Internal_Species]. ADPGlc_Synth, no gene assigned.
- 6.16 Glycogen_Monomere [dv_Internal_Species] + 0.01 dv_Glyc_Synth_dv_Internal_Species upper bound [fraction_reaction] => Glycogen [dv_Internal_Species]. Glyc_Synth, no gene assigned.
- Adenosintriphosphate [dv_Internal_Species] + 0.01 dv_ATPmaint_dv_Internal_Species upper bound [fraction_reaction] => 0.01 dv_ATPmaint_dv_Internal_Species lower bound [fraction_reaction]. ATPmaint, no gene assigned.
- 3 extraplasmatic_protons [dv_Internal_Species] + 0.01 dv_ATPSynth_dv_Internal_Species upper bound [fraction_reaction] <=> Adenosintriphosphate [dv_Internal_Species] + 0.01 dv_ATPSynth_dv_Internal_Species lower bound [fraction_reaction]. ATPSynth, no gene assigned.
- 8.24 Acetyl_CoA [dv_Internal_Species] + 7.24 Adenosintriphosphate [dv_Internal_Species] + 13.91 NADPH [dv_Internal_Species] + 0.01 dv_avg_FS_Synth_dv_Internal_Species upper bound [fraction_reaction] => av fatty acid [dv_Internal_Species]. avg FS Synth, no gene assigned.
- 1.4176 Glycerol 3 Phosphat [dv_Internal_Species] + 2.8352 Adenosintriphosphate [dv_Internal_Species] + 1.4176 Serin [dv_Internal_Species] + 2.8352 av fatty acid [dv_Internal_Species] + 0.01 dv_Lip_Synth_dv_Internal_Species upper bound [fraction_reaction] <=> Lipide [dv_Internal_Species] + 0.01 dv_Lip_Synth_dv_Internal_Species lower bound [fraction_reaction]. Lip_Synth, no gene assigned.
- 7 Acetyl_CoA [dv_Internal_Species] + 6 Adenosintriphosphate [dv_Internal_Species] + 12 NADPH [dv_Internal_Species] + 0.01 dv_C14_0_FS_Synth_dv_Internal_Species upper bound [fraction_reaction] => C 14:0 Fatty acid [dv_Internal_Species]. C14 0 FS Synth, no gene assigned.
- 3-Phosphoglycerate [dv_Internal_Species] + 3 Adenosintriphosphate [dv_Internal_Species] + NADPH [dv_Internal_Species] + Nitrogen(NH4) [dv_Internal_Species] + 0.01 dv_CDPEth_Synth_dv_Internal_Species upper bound [fraction_reaction] => NADH [dv_Internal_Species] + CDP_ethanolamine [dv_Internal_Species]. CDPEth_Synth, no gene assigned.
- 2 Phosphoenolpyruvate [dv_Internal_Species] + Erythrose-4-Phosphate [dv_Internal_Species] + Adenosintriphosphate [dv_Internal_Species] + NADPH [dv_Internal_Species] + 0.01 dv_Chor_Synth_dv_Internal_Species upper bound [fraction_reaction] => Chorismat [dv_Internal_Species]. Chor_Synth, no gene assigned.
- Chorismat [dv_Internal_Species] + Glutamate [dv_Internal_Species] + 0.01 dv_Tyr_Synth_dv_Internal_Species upper bound [fraction_reaction] => alpha-Ketoglutarate(=Oxoglutarate) [dv_Internal_Species] + NADH [dv_Internal_Species] + Carbon_dioxide [dv_Internal_Species] + Tyrosin [dv_Internal_Species]. Tyr_Synth, no gene assigned.
- Carbon_dioxide [dv_Internal_Species] + Ferredoxin_red [dv_Internal_Species] + 0.01 dv_Fdred__Form_dv_Internal_Species upper bound [fraction_reaction] => extraplasmatic_protons [dv_Internal_Species] + Formate [dv_Internal_Species]. Fdred::Form, no gene assigned.
- Formate [dv_Internal_Species] + 0.01 dv_Form_ex upper bound [fraction_reaction] => formate_external [dv_External_Species]. Form_ex, no gene assigned.
- formate_external [dv_External_Species] + 0.01 dv_TP_Form_TP_dv_External_Species upper bound [fraction_reaction] <=> formate_external [medium] + 0.01 dv_TP_Form_TP_dv_External_Species lower bound [fraction_reaction]. EX Form EX, no gene assigned.
- Formate_external [mh_External_Species] + 0.01 mh_TP_Form_TP_mh_External_Species upper bound [fraction_reaction] <=> 0.01 mh_TP_Form_TP_mh_External_Species lower bound [fraction_reaction] + formate_external [medium]. EX Form EX, no gene assigned.
- NADH [dv_Internal_Species] + extraplasmatic_protons [dv_Internal_Species] + 0.01 dv_TransHydro_dv_Internal_Species upper bound [fraction_reaction] => NADPH [dv_Internal_Species]. TransHydro, no gene assigned.
- extraplasmatic_protons [dv_Internal_Species] + lactate_external [dv_External_Species] + 0.01 dv_Lac_up upper bound [fraction_reaction] => Lactate [dv_Internal_Species]. Lac_up, no gene assigned.
- Lactate [dv_Internal_Species] + 0.01 dv_Lac__Pyr2_dv_Internal_Species upper bound [fraction_reaction] => Pyruvat [dv_Internal_Species] + Thiol-Disulfide-Elektronendor [dv_Internal_Species]. Lac::Pyr2, no gene assigned.
- 2 Pyruvat [dv_Internal_Species] + NADPH [dv_Internal_Species] + Glutamate [dv_Internal_Species] + 0.01 dv_Val_Synth_dv_Internal_Species upper bound [fraction_reaction] => alpha-Ketoglutarate(=Oxoglutarate) [dv_Internal_Species] + Carbon_dioxide [dv_Internal_Species] + Valin [dv_Internal_Species]. Val_Synth, no gene assigned.
- 2-Keto-3-desoxy-6-phosphogluconate [dv_Internal_Species] + 0.01 dv_KetoPGluc__G3P_Pyr_dv_Internal_Species upper bound [fraction_reaction] <=> Glyceraldehyde-3-phosphate [dv_Internal_Species] + Pyruvat [dv_Internal_Species] + 0.01 dv_KetoPGluc__G3P_Pyr_dv_Internal_Species lower bound [fraction_reaction]. KetoPGluc::G3P_Pyr, no gene assigned.
- Dihydroxyaceton-phosphate [dv_Internal_Species] + 0.01 dv_DHAP__G3P_dv_Internal_Species upper bound [fraction_reaction] <=> Glyceraldehyde-3-phosphate [dv_Internal_Species] + 0.01 dv_DHAP__G3P_dv_Internal_Species lower bound [fraction_reaction]. DHAP::G3P, no gene assigned.
- Fructose-1,6-bisphosphat [dv_Internal_Species] + 0.01 dv_F16P__T3P_dv_Internal_Species upper bound [fraction_reaction] <=> Dihydroxyaceton-phosphate [dv_Internal_Species] + Glyceraldehyde-3-phosphate [dv_Internal_Species] + 0.01 dv_F16P__T3P_dv_Internal_Species lower bound [fraction_reaction]. F16P::T3P, no gene assigned.
- Dihydroxyaceton-phosphate [dv_Internal_Species] + NADH [dv_Internal_Species] + 0.01 dv_DHAP__Glyc3P_dv_Internal_Species upper bound [fraction_reaction] <=> Glycerol 3 Phosphat [dv_Internal_Species] + 0.01 dv_DHAP__Glyc3P_dv_Internal_Species lower bound [fraction_reaction]. DHAP::Glyc3P, no gene assigned.
- Glyceraldehyde-3-phosphate [dv_Internal_Species] + 0.01 dv_G3P__DPG_dv_Internal_Species upper bound [fraction_reaction] <=> Diphosphoglycerate [dv_Internal_Species] + NADH [dv_Internal_Species] + 0.01 dv_G3P__DPG_dv_Internal_Species lower bound [fraction_reaction]. G3P::DPG, no gene assigned.
- Diphosphoglycerate [dv_Internal_Species] + 0.01 dv_DPG__3PG_dv_Internal_Species upper bound [fraction_reaction] <=> 3-Phosphoglycerate [dv_Internal_Species] + Adenosintriphosphate [dv_Internal_Species] + 0.01 dv_DPG__3PG_dv_Internal_Species lower bound [fraction_reaction]. DPG::3PG, no gene assigned.
- Phosphoenolpyruvate [dv_Internal_Species] + Ribose-5-Phosphate [dv_Internal_Species] + 2 Adenosintriphosphate [dv_Internal_Species] + 0.01 dv_CMP_KDO_Synth_dv_Internal_Species upper bound [fraction_reaction] => CMP_KDO [dv_Internal_Species]. CMP KDO Synth, no gene assigned.
- Fructose-6-Phosphate [dv_Internal_Species] + Adenosintriphosphate [dv_Internal_Species] + 0.01 dv_F6P__F16P_dv_Internal_Species upper bound [fraction_reaction] => Fructose-1,6-bisphosphat [dv_Internal_Species]. F6P::F16P, no gene assigned.
- Fructose-1,6-bisphosphat [dv_Internal_Species] + 0.01 dv_F16P__F6P_dv_Internal_Species upper bound [fraction_reaction] => Fructose-6-Phosphate [dv_Internal_Species]. F16P::F6P, no gene assigned.
- Glucose-6-Phosphate [dv_Internal_Species] + 0.01 dv_G6P__F6P_dv_Internal_Species upper bound [fraction_reaction] <=> Fructose-6-Phosphate [dv_Internal_Species] + 0.01 dv_G6P__F6P_dv_Internal_Species lower bound [fraction_reaction]. G6P::F6P, no gene assigned.
- Fructose-6-Phosphate [dv_Internal_Species] + 2 Adenosintriphosphate [dv_Internal_Species] + Nitrogen(NH4) [dv_Internal_Species] + 0.01 dv_TDPGlcs_Synth_dv_Internal_Species upper bound [fraction_reaction] => TDP_glucosamine [dv_Internal_Species]. TDPGlcs_Synth, no gene assigned.
- Glyceraldehyde-3-phosphate [dv_Internal_Species] + Seduheptulose-7-Phosphate [dv_Internal_Species] + 0.01 dv_Transaldo_dv_Internal_Species upper bound [fraction_reaction] <=> Fructose-6-Phosphate [dv_Internal_Species] + Erythrose-4-Phosphate [dv_Internal_Species] + 0.01 dv_Transaldo_dv_Internal_Species lower bound [fraction_reaction]. Transaldo, no gene assigned.
- Erythrose-4-Phosphate [dv_Internal_Species] + Xylolose-5-Phosphate [dv_Internal_Species] + 0.01 dv_Transket2_dv_Internal_Species upper bound [fraction_reaction] <=> Fructose-6-Phosphate [dv_Internal_Species] + Glyceraldehyde-3-phosphate [dv_Internal_Species] + 0.01 dv_Transket2_dv_Internal_Species lower bound [fraction_reaction]. Transket2, no gene assigned.
- Ribose-5-Phosphate [dv_Internal_Species] + Xylolose-5-Phosphate [dv_Internal_Species] + 0.01 dv_Transket1_dv_Internal_Species upper bound [fraction_reaction] <=> Glyceraldehyde-3-phosphate [dv_Internal_Species] + Seduheptulose-7-Phosphate [dv_Internal_Species] + 0.01 dv_Transket1_dv_Internal_Species lower bound [fraction_reaction]. Transket1, no gene assigned.
- Adenosintriphosphate [dv_Internal_Species] + Glycerol [dv_Internal_Species] + 0.01 dv_Glyc__Glyc3P_dv_Internal_Species upper bound [fraction_reaction] => Glycerol 3 Phosphat [dv_Internal_Species]. Glyc::Glyc3P, no gene assigned.
- Adenosintriphosphate [dv_Internal_Species] + NADPH [dv_Internal_Species] + 0.01 dv_MTHF_Synth_dv_Internal_Species upper bound [fraction_reaction] <=> 5 10 Methylen-Tetrahydrofolat [dv_Internal_Species] + 0.01 dv_MTHF_Synth_dv_Internal_Species lower bound [fraction_reaction]. MTHF_Synth, no gene assigned.
- 1.5 Glucose-6-Phosphate [dv_Internal_Species] + Adenosintriphosphate [dv_Internal_Species] + 0.01 dv_NDPHep_Synth_dv_Internal_Species upper bound [fraction_reaction] => 4 NADPH [dv_Internal_Species] + NDP_Heptose [dv_Internal_Species]. NDPHep_Synth, no gene assigned.
- 7 Acetyl_CoA [dv_Internal_Species] + 6 Adenosintriphosphate [dv_Internal_Species] + 11 NADPH [dv_Internal_Species] + 0.01 dv_OH_myr_ac_Synth_dv_Internal_Species upper bound [fraction_reaction] => OH myristic Acid [dv_Internal_Species]. OH myr ac Synth, no gene assigned.
- Ribose-5-Phosphate [dv_Internal_Species] + 2 Adenosintriphosphate [dv_Internal_Species] + 0.01 dv_PRPP_Synth_dv_Internal_Species upper bound [fraction_reaction] => 5-Phosphoribosyl-1-Pyrophosphat [dv_Internal_Species]. PRPP_Synth, no gene assigned.
- Pyruvat [dv_Internal_Species] + 2 Adenosintriphosphate [dv_Internal_Species] + 0.01 dv_Pyr__PEP_dv_Internal_Species upper bound [fraction_reaction] => Phosphoenolpyruvate [dv_Internal_Species]. Pyr::PEP, no gene assigned.
- 2-Phosphoglycerate [dv_Internal_Species] + 0.01 dv__2PG__PEP_dv_Internal_Species upper bound [fraction_reaction] <=> Phosphoenolpyruvate [dv_Internal_Species] + 0.01 dv__2PG__PEP_dv_Internal_Species lower bound [fraction_reaction]. 2PG::PEP, no gene assigned.
- Phosphoenolpyruvate [dv_Internal_Species] + 0.01 dv_PEP__PYR_dv_Internal_Species upper bound [fraction_reaction] => Pyruvat [dv_Internal_Species] + Adenosintriphosphate [dv_Internal_Species]. PEP::PYR, no gene assigned.
- Succinyl-Coenzym-A [dv_Internal_Species] + 0.01 dv_SuccCoA__Succ_dv_Internal_Species upper bound [fraction_reaction] <=> Succinate [dv_Internal_Species] + Adenosintriphosphate [dv_Internal_Species] + 0.01 dv_SuccCoA__Succ_dv_Internal_Species lower bound [fraction_reaction]. SuccCoA::Succ, no gene assigned.
- Glucose-6-Phosphate [dv_Internal_Species] + Adenosintriphosphate [dv_Internal_Species] + 0.01 dv_UDPGlc_Synth_dv_Internal_Species upper bound [fraction_reaction] => UDP_glucose [dv_Internal_Species]. UDPGlc_Synth, no gene assigned.
- 4 Adenosintriphosphate [dv_Internal_Species] + 4 NADPH [dv_Internal_Species] + 0.01 dv_S_up_dv_Internal_Species upper bound [fraction_reaction] => Sulfur(SO4) [dv_Internal_Species]. S_up, no gene assigned.
- 2 Adenosintriphosphate [dv_Internal_Species] + Acetat [dv_Internal_Species] + 0.01 dv_Ac__AcCoA_dv_Internal_Species upper bound [fraction_reaction] => Acetyl_CoA [dv_Internal_Species]. Ac::AcCoA, no gene assigned.
- Acetyl_CoA [dv_Internal_Species] + 0.01 dv_AcCoA__AcP_dv_Internal_Species upper bound [fraction_reaction] <=> Acetyl-P [dv_Internal_Species] + 0.01 dv_AcCoA__AcP_dv_Internal_Species lower bound [fraction_reaction]. AcCoA::AcP, no gene assigned.
- Acetyl_CoA [dv_Internal_Species] + Oxalacetate [dv_Internal_Species] + 0.01 dv_AcCoA__Cit_dv_Internal_Species upper bound [fraction_reaction] <=> Citrate [dv_Internal_Species] + 0.01 dv_AcCoA__Cit_dv_Internal_Species lower bound [fraction_reaction]. AcCoA::Cit, no gene assigned.
- Citrate [dv_Internal_Species] + 0.01 dv_Cit__ICit_dv_Internal_Species upper bound [fraction_reaction] <=> Iso-Citrate [dv_Internal_Species] + 0.01 dv_Cit__ICit_dv_Internal_Species lower bound [fraction_reaction]. Cit::ICit, no gene assigned.
- Acetyl_CoA [dv_Internal_Species] + Ferredoxin_red [dv_Internal_Species] + 0.01 dv_AcCoA__Adh_dv_Internal_Species upper bound [fraction_reaction] => Acetaldehyde [dv_Internal_Species]. AcCoA::Adh, no gene assigned.
- Ethanol [dv_Internal_Species] + 0.01 dv_Adh__Eth_dv_Internal_Species upper bound [fraction_reaction] <=> NADH [dv_Internal_Species] + Acetaldehyde [dv_Internal_Species] + 0.01 dv_Adh__Eth_dv_Internal_Species lower bound [fraction_reaction]. Adh::Eth, no gene assigned.
- Acetaldehyde [dv_Internal_Species] + 0.01 dv_Ac__Adh_dv_Internal_Species upper bound [fraction_reaction] => Acetat [dv_Internal_Species] + Ferredoxin_red [dv_Internal_Species]. Ac::Adh, no gene assigned.
- Acetat [dv_Internal_Species] + 0.01 dv_Ac_ex upper bound [fraction_reaction] => acetate_external [dv_External_Species]. Ac_ex, no gene assigned.
- acetate_external [dv_External_Species] + 0.01 dv_TP_Ac_TP_dv_External_Species upper bound [fraction_reaction] <=> acetate_external [medium] + 0.01 dv_TP_Ac_TP_dv_External_Species lower bound [fraction_reaction]. EX Ac EX, no gene assigned.
- acetate_external [mb_External_Species] + 0.01 mb_TP_Ac_TP_mb_External_Species upper bound [fraction_reaction] <=> 0.01 mb_TP_Ac_TP_mb_External_Species lower bound [fraction_reaction] + acetate_external [medium]. EX Ac EX, no gene assigned.
- acetate_external [dv_External_Species] + 0.01 dv_Ac_up upper bound [fraction_reaction] => Acetat [dv_Internal_Species]. Ac_up, no gene assigned.
- NADH [dv_Internal_Species] + 0.01 dv_NADH__Fd_red_dv_Internal_Species upper bound [fraction_reaction] <=> 0.5 Ferredoxin_red [dv_Internal_Species] + 0.5 Thiol-Disulfide-Elektronendor [dv_Internal_Species] + 0.01 dv_NADH__Fd_red_dv_Internal_Species lower bound [fraction_reaction]. NADH::Fd_red, no gene assigned.
- Ferredoxin_red [dv_Internal_Species] + 0.01 dv_Fdred__H2_dv_Internal_Species upper bound [fraction_reaction] <=> extraplasmatic_protons [dv_Internal_Species] + Hydrogen [dv_Internal_Species] + 0.01 dv_Fdred__H2_dv_Internal_Species lower bound [fraction_reaction]. Fdred::H2, no gene assigned.
- 2 Adenosintriphosphate [dv_Internal_Species] + Sulfate [dv_Internal_Species] + 4 Hydrogen [dv_Internal_Species] + 0.01 dv_Sulfatreduktion_dv_Internal_Species upper bound [fraction_reaction] => 9 extraplasmatic_protons [dv_Internal_Species] + Hydrogen_sulfide [dv_Internal_Species]. Sulfatreduktion, no gene assigned.
- Hydrogen_sulfide [dv_Internal_Species] + 0.01 dv_H2S_ex upper bound [fraction_reaction] => hydrogensulfide_external [dv_External_Species]. H2S_ex, no gene assigned.
- hydrogensulfide_external [dv_External_Species] + 0.01 dv_TP_H2S_TP_dv_External_Species upper bound [fraction_reaction] <=> hydrogensulfide_external [medium] + 0.01 dv_TP_H2S_TP_dv_External_Species lower bound [fraction_reaction]. EX H2S EX, no gene assigned.
- extraplasmatic_protons [dv_Internal_Species] + pyruvate_external [dv_External_Species] + 0.01 dv_Pyr_up upper bound [fraction_reaction] => Pyruvat [dv_Internal_Species]. Pyr_up, no gene assigned.
- Pyruvat [dv_Internal_Species] + 0.01 dv_Pyr__AcCoA_dv_Internal_Species upper bound [fraction_reaction] => Acetyl_CoA [dv_Internal_Species] + Formate [dv_Internal_Species]. Pyr::AcCoA, no gene assigned.
- 2 extraplasmatic_protons [dv_Internal_Species] + Thiol-Disulfide-Elektronendor [dv_Internal_Species] + 0.01 dv_RSH2__H2_dv_Internal_Species upper bound [fraction_reaction] <=> Hydrogen [dv_Internal_Species] + 0.01 dv_RSH2__H2_dv_Internal_Species lower bound [fraction_reaction]. RSH2::H2, no gene assigned.
- Hydrogen [dv_Internal_Species] + 0.01 dv_H2_ex upper bound [fraction_reaction] => H2_external [dv_External_Species]. H2_ex, no gene assigned.
- H2_external [dv_External_Species] + 0.01 dv_TP_H2_TP_dv_External_Species upper bound [fraction_reaction] <=> H2_external [medium] + 0.01 dv_TP_H2_TP_dv_External_Species lower bound [fraction_reaction]. EX H2 EX, no gene assigned.
- H2_external [mb_External_Species] + 0.01 mb_TP_H2_TP_mb_External_Species upper bound [fraction_reaction] <=> 0.01 mb_TP_H2_TP_mb_External_Species lower bound [fraction_reaction] + H2_external [medium]. EX H2 EX, no gene assigned.
- H2_external [mh_External_Species] + 0.01 mh_TP_H2_TP_mh_External_Species upper bound [fraction_reaction] <=> 0.01 mh_TP_H2_TP_mh_External_Species lower bound [fraction_reaction] + H2_external [medium]. EX H2 EX, no gene assigned.
- H2_external [dv_External_Species] + 0.01 dv_H2_up upper bound [fraction_reaction] => Hydrogen [dv_Internal_Species]. H2_up, no gene assigned.
- 1.2488 Adenosintriphosphate [dv_Internal_Species] + 0.80488 ATP for RNA Synth [dv_Internal_Species] + 0.99024 GTP for RNA Synth [dv_Internal_Species] + 0.61436 CTP for RNA Synth [dv_Internal_Species] + 0.66341 UTP for RNA Synth [dv_Internal_Species] + 0.01 dv_RNA_Synth_dv_Internal_Species upper bound [fraction_reaction] => RNA [dv_Internal_Species]. RNA_Synth, no gene assigned.
- 12.66 Adenosintriphosphate [dv_Internal_Species] + 0.01 dv_PolyPhos_Synth_dv_Internal_Species upper bound [fraction_reaction] => Polyphosphat [dv_Internal_Species]. PolyPhos_Synth, no gene assigned.
- Succinate [dv_Internal_Species] + 0.01 dv_Succ__Fum_dv_Internal_Species upper bound [fraction_reaction] => Fumarate [dv_Internal_Species] + Ubichinon_red [dv_Internal_Species]. Succ::Fum, no gene assigned.
- Fumarate [dv_Internal_Species] + 0.01 dv_Fum__Mal_dv_Internal_Species upper bound [fraction_reaction] <=> Malate [dv_Internal_Species] + 0.01 dv_Fum__Mal_dv_Internal_Species lower bound [fraction_reaction]. Fum::Mal, no gene assigned.
- Fumarate [dv_Internal_Species] + Ubichinon_red [dv_Internal_Species] + 0.01 dv_Fum__Succ_dv_Internal_Species upper bound [fraction_reaction] => Succinate [dv_Internal_Species]. Fum::Succ, no gene assigned.
- Succinate [dv_Internal_Species] + 0.01 dv_Succ_ex_dv_Internal_Species upper bound [fraction_reaction] =>. Succ_ex, no gene assigned.
- Phosphoenolpyruvate [dv_Internal_Species] + NADPH [dv_Internal_Species] + UDP_acetylglucosamine [dv_Internal_Species] + 0.01 dv_UDP_NAM_Synth_dv_Internal_Species upper bound [fraction_reaction] => UDP N acetylmuramic acid [dv_Internal_Species]. UDP NAM Synth, no gene assigned.
- 3-Phosphoglycerate [dv_Internal_Species] + Glutamate [dv_Internal_Species] + 0.01 dv_Ser_Synth_dv_Internal_Species upper bound [fraction_reaction] => alpha-Ketoglutarate(=Oxoglutarate) [dv_Internal_Species] + NADH [dv_Internal_Species] + Serin [dv_Internal_Species]. Ser_Synth, no gene assigned.